One subsystem of Generated by homology with MetaCyc database (JunGeng/Microbiota-D3), a genome-scale metabolic model of Pseudocoprococcus catus: 3 reactions and 4 genes.

- 5-phospho-beta-D-ribosylamine + ATP + glycine → N1-(5-phospho-beta-D-ribosyl)glycinamide + ADP + H+ + phosphate in the system. phosphoribosylaminemdashglycine ligase;phosphoribosylglycinamidine synthetase;phosphoribosylglycinamide ligase (EC 6.3.4.13), encoded by WP_015515044.1. Rhea 17453; KEGG R04144.
- 2-(formamido)-N1-(5-phospho-beta-D-ribosyl)acetamidine + ATP → 5-amino-1-(5-phospho-beta-D-ribosyl)imidazole + ADP + H+ + phosphate in the system. phosphoribosylformylglycinamidine cyclo-ligase;phosphoribosylformylglycinamide cyclo-ligase;phosphoribosylaminoimidazole synthetase (EC 6.3.3.1), encoded by WP_015515044.1 or WP_117527726.1. Rhea 23033; KEGG R04208.
- 5-phospho-beta-D-ribosylamine + L-glutamate + diphosphate ⇌ L-glutamine + 5-phospho-alpha-D-ribose 1-diphosphate + H2O in the system. amidophosphoribosyltransferase;phosphoribosylpyrophosphate amidotransferase (EC 2.4.2.14), encoded by WP_015512868.1 or WP_117527728.1. Rhea 14908; KEGG R01072.

Genes: WP_015515044.1, WP_117527726.1, WP_015512868.1, WP_117527728.1

Subsystem: superpathway of 5-aminoimidazole ribonucleotide biosynthesis